Exchange and demand reactions in Rappaport israeli
Subsystem of 1839807.4 (emmamglass/ProbioticsAndWomensHealth), a genome-scale metabolic model of Rappaport israeli. It holds 49 reactions.

Boundary reactions, extracellular, both ways: Mg; Thyminose; L-Threonine; L-Tyrosine; L-Histidine; Cl-; L-Valine; Folate; Mn2+; L-Leucine; K+; Deoxycytidine; L-Methionine; BIOT; Tetrathionate; Ca2+; Adenosine; L-Tryptophan; Oxaloacetate; Citrulline; L-Phenylalanine; Fe2+; PAN; Pyridoxol; Nicotinamide; Co2+; L-Proline; Phosphate; Na+; Riboflavin; Citrate; Thiamin; H+; H2O; methymenaquinol 7; Sulfite; L-Alanine; L-Arginine; L-Asparagine; L-Aspartate; L-Cysteine; L-Glutamine; L-Glutamate; Glycine; L-Isoleucine; L-Lysine; L-Serine; D-Glucose.
Boundary reactions, cytosol, leaves the system: Biomass.